One subsystem of blankName (saracardoso/Metabolic_Models), a genome-scale metabolic model of Homo sapiens: 4034 reactions and 586 genes (part 3 of 21).

330. MAR06092
   glutathionyl-leukotriene C4 [cytosol] + HCO3- [cytosol] + sulfochenodeoxycholate [extracellular] => glutathionyl-leukotriene C4 [extracellular] + HCO3- [extracellular] + sulfochenodeoxycholate [cytosol]
   Genes: SLCO1A2 and SLCO1B3
   Evidence: PMID 11076394, 11076396, 14579113 Closed in the default model.

331. Transport of Bile Acid, Sulfochenodeoxycholate, Active Transport
   ATP [cytosol] + H2O [cytosol] + sulfochenodeoxycholate [cytosol] => ADP [cytosol] + H+ [cytosol] + Pi [cytosol] + sulfochenodeoxycholate [extracellular]
   Genes: ABCC2 or ABCC3 or ABCG2 or ABCC4
   Evidence: PMID 19498215 Closed in the default model.

332. MAR05439
   2 Na+ [extracellular] + sulfochenodeoxycholate [extracellular] => 2 Na+ [cytosol] + sulfochenodeoxycholate [cytosol]
   Genes: SLC10A1 or SLC10A2
   Evidence: PMID 11076396, 11819755, 17404808, 6384004

333. MAR06093
   HCO3- [cytosol] + S-glutathionyl-2-4-dinitrobenzene [cytosol] + sulfochenodeoxycholate [extracellular] => HCO3- [extracellular] + S-glutathionyl-2-4-dinitrobenzene [extracellular] + sulfochenodeoxycholate [cytosol]
   Genes: SLCO1A2 and SLCO1B3
   Evidence: PMID 11076394, 11076396, 14579113 Closed in the default model.

334. MAR06094
   HCO3- [cytosol] + S-glutathionyl-ethacrynic acid [cytosol] + sulfochenodeoxycholate [extracellular] => HCO3- [extracellular] + S-glutathionyl-ethacrynic acid [extracellular] + sulfochenodeoxycholate [cytosol]
   Genes: SLCO1A2 and SLCO1B3
   Evidence: PMID 11076394, 11076396, 14579113 Closed in the default model.

335. Chenodeoxycholic acid 3-sulfate transport via bicarbonate countertransport
   HCO3- [cytosol] + sulfochenodeoxycholate [extracellular] => HCO3- [extracellular] + sulfochenodeoxycholate [cytosol]
   Genes: SLCO1B3 or SLCO1B1
   Evidence: PMID 19131563 Closed in the default model.

336. MAR06096
   HCO3- [cytosol] + thyroxine [extracellular] => HCO3- [extracellular] + thyroxine [cytosol]
   Genes: SLCO1A2 or SLCO4A1 or SLCO1B1 or SLCO1C1 Closed in the default model.

337. MAR06055
   thyroxine [cytosol] => thyroxine [extracellular]
   Genes: SLCO4A1 or SLCO1B1 or SLCO1C1 or SLC16A2 or SLCO3A1
   Evidence: PMID 12883891, 12856180, 11023036, 1554704, 18021224, 4553030, 793184, 8725559, 8781017, 12739169 Closed in the default model.

338. MAR06111
   glutathionyl-leukotriene C4 [cytosol] + HCO3- [cytosol] + thyroxine [extracellular] => glutathionyl-leukotriene C4 [extracellular] + HCO3- [extracellular] + thyroxine [cytosol]
   Genes: SLCO1A2 and SLCO1B3
   Evidence: PMID 14579113, 11076396 Closed in the default model.

339. MAR06112
   HCO3- [cytosol] + S-glutathionyl-2-4-dinitrobenzene [cytosol] + thyroxine [extracellular] => HCO3- [extracellular] + S-glutathionyl-2-4-dinitrobenzene [extracellular] + thyroxine [cytosol]
   Genes: SLCO1A2 and SLCO1B3
   Evidence: PMID 14579113, 11076396 Closed in the default model.

340. MAR06113
   HCO3- [cytosol] + S-glutathionyl-ethacrynic acid [cytosol] + thyroxine [extracellular] => HCO3- [extracellular] + S-glutathionyl-ethacrynic acid [extracellular] + thyroxine [cytosol]
   Genes: SLCO1A2 and SLCO1B3
   Evidence: PMID 14579113, 11076396 Closed in the default model.

341. MAR06098
   HCO3- [cytosol] + triiodothyronine [extracellular] => HCO3- [extracellular] + triiodothyronine [cytosol]
   Genes: SLCO1A2 or SLCO4A1 or SLCO1B3 or SLCO1B1 or SLCO1C1 Closed in the default model.

342. MAR06056
   triiodothyronine [cytosol] => triiodothyronine [extracellular]
   Genes: SLC16A2
   Evidence: PMID 12883891, 12856180, 11023036, 1554704, 18021224, 4553030, 793184, 8725559, 8781017, 12739169 Closed in the default model.

343. MAR06114
   glutathionyl-leukotriene C4 [cytosol] + HCO3- [cytosol] + triiodothyronine [extracellular] => glutathionyl-leukotriene C4 [extracellular] + HCO3- [extracellular] + triiodothyronine [cytosol]
   Genes: SLCO1A2 and SLCO1B3
   Evidence: PMID 14579113, 11076396 Closed in the default model.

344. MAR06797
   triiodothyronine [cytosol] <=> triiodothyronine [endoplasmic reticulum]

345. MAR06115
   HCO3- [cytosol] + S-glutathionyl-2-4-dinitrobenzene [cytosol] + triiodothyronine [extracellular] => HCO3- [extracellular] + S-glutathionyl-2-4-dinitrobenzene [extracellular] + triiodothyronine [cytosol]
   Genes: SLCO1A2 and SLCO1B3
   Evidence: PMID 14579113, 11076396 Closed in the default model.

346. MAR06116
   HCO3- [cytosol] + S-glutathionyl-ethacrynic acid [cytosol] + triiodothyronine [extracellular] => HCO3- [extracellular] + S-glutathionyl-ethacrynic acid [extracellular] + triiodothyronine [cytosol]
   Genes: SLCO1A2 and SLCO1B3
   Evidence: PMID 14579113, 11076396 Closed in the default model.

347. MAR06100
   GSH [cytosol] + HCO3- [cytosol] + reverse triiodthyronine [extracellular] => GSH [extracellular] + HCO3- [extracellular] + reverse triiodthyronine [cytosol]
   Genes: SLCO1A2 and SLCO1B3
   Evidence: PMID 11076394, 11076396, 14579113 Closed in the default model.

348. MAR06257
   reverse triiodthyronine [cytosol] => reverse triiodthyronine [extracellular]
   Genes: SLCO4A1 or SLCO1B1 or SLCO1C1
   Evidence: PMID 12883891, 12856180, 11023036, 1554704, 18021224, 4553030, 793184, 8725559, 8781017, 12739169 Closed in the default model.

349. MAR06117
   glutathionyl-leukotriene C4 [cytosol] + HCO3- [cytosol] + reverse triiodthyronine [extracellular] => glutathionyl-leukotriene C4 [extracellular] + HCO3- [extracellular] + reverse triiodthyronine [cytosol]
   Genes: SLCO1A2 and SLCO1B3
   Evidence: PMID 14579113, 11076396 Closed in the default model.

350. MAR06118
   HCO3- [cytosol] + reverse triiodthyronine [extracellular] + S-glutathionyl-2-4-dinitrobenzene [cytosol] => HCO3- [extracellular] + reverse triiodthyronine [cytosol] + S-glutathionyl-2-4-dinitrobenzene [extracellular]
   Genes: SLCO1A2 and SLCO1B3
   Evidence: PMID 14579113, 11076396 Closed in the default model.

351. MAR06119
   HCO3- [cytosol] + reverse triiodthyronine [extracellular] + S-glutathionyl-ethacrynic acid [cytosol] => HCO3- [extracellular] + reverse triiodthyronine [cytosol] + S-glutathionyl-ethacrynic acid [extracellular]
   Genes: SLCO1A2 and SLCO1B3
   Evidence: PMID 14579113, 11076396 Closed in the default model.

352. MAR06101
   HCO3- [cytosol] + prostaglandin E2 [extracellular] => HCO3- [extracellular] + prostaglandin E2 [cytosol]
   Genes: SLCO1A2 or SLCO4A1 or SLCO2A1 or SLCO3A1 Closed in the default model.

353. MAR08935
   ATP [cytosol] + H2O [cytosol] + prostaglandin E2 [cytosol] => ADP [cytosol] + H+ [cytosol] + Pi [cytosol] + prostaglandin E2 [extracellular]
   Genes: ABCC4 Closed in the default model.

354. MAR06120
   glutathionyl-leukotriene C4 [cytosol] + HCO3- [cytosol] + prostaglandin E2 [extracellular] => glutathionyl-leukotriene C4 [extracellular] + HCO3- [extracellular] + prostaglandin E2 [cytosol]
   Genes: SLCO1A2 and SLCO1B3
   Evidence: PMID 14579113, 11076396 Closed in the default model.

355. MAR06121
   HCO3- [cytosol] + prostaglandin E2 [extracellular] + S-glutathionyl-2-4-dinitrobenzene [cytosol] => HCO3- [extracellular] + prostaglandin E2 [cytosol] + S-glutathionyl-2-4-dinitrobenzene [extracellular]
   Genes: SLCO1A2 and SLCO1B3
   Evidence: PMID 14579113, 11076396 Closed in the default model.

356. MAR06122
   HCO3- [cytosol] + prostaglandin E2 [extracellular] + S-glutathionyl-ethacrynic acid [cytosol] => HCO3- [extracellular] + prostaglandin E2 [cytosol] + S-glutathionyl-ethacrynic acid [extracellular]
   Genes: SLCO1A2 and SLCO1B3
   Evidence: PMID 14579113, 11076396 Closed in the default model.

357. MAR06246
   prostaglandin E2 [extracellular] => prostaglandin E2 [cytosol]
   Genes: SLC22A2 or SLC22A3 or SLCO2A1 or SLC22A1 or SLCO3A1
   Evidence: PMID 12883891, 12856180, 11023036, 1554704, 18021224, 4553030, 793184, 8725559, 8781017, 12739169 Closed in the default model.

358. MAR06103
   GSH [cytosol] + HCO3- [cytosol] + leukotriene C4 [extracellular] => GSH [extracellular] + HCO3- [extracellular] + leukotriene C4 [cytosol]
   Genes: SLCO1B1
   Evidence: PMID 11076394, 11076396, 14579113 Closed in the default model.

359. MAR01082
   leukotriene C4 [cytosol] => leukotriene C4 [extracellular]
   Genes: ABCC1
   Evidence: PMID 2753893, 10064732

360. MAR06126
   glutathionyl-leukotriene C4 [cytosol] + HCO3- [cytosol] + leukotriene C4 [extracellular] => glutathionyl-leukotriene C4 [extracellular] + HCO3- [extracellular] + leukotriene C4 [cytosol]
   Genes: SLCO1B1
   Evidence: PMID 14579113, 11076396 Closed in the default model.

361. MAR06127
   HCO3- [cytosol] + leukotriene C4 [extracellular] + S-glutathionyl-2-4-dinitrobenzene [cytosol] => HCO3- [extracellular] + leukotriene C4 [cytosol] + S-glutathionyl-2-4-dinitrobenzene [extracellular]
   Genes: SLCO1B1
   Evidence: PMID 14579113, 11076396 Closed in the default model.

362. MAR06128
   HCO3- [cytosol] + leukotriene C4 [extracellular] + S-glutathionyl-ethacrynic acid [cytosol] => HCO3- [extracellular] + leukotriene C4 [cytosol] + S-glutathionyl-ethacrynic acid [extracellular]
   Genes: SLCO1B1
   Evidence: PMID 14579113, 11076396 Closed in the default model.

363. MAR08551
   HCO3- [cytosol] + leukotriene C4 [extracellular] => HCO3- [extracellular] + leukotriene C4 [cytosol]
   Genes: SLCO1B3 or SLCO1B1 Closed in the default model.

364. Leukotriene Transport by ABCa8
   ATP [cytosol] + H2O [cytosol] + leukotriene C4 [extracellular] => ADP [cytosol] + H+ [cytosol] + leukotriene C4 [cytosol] + Pi [cytosol]
   Genes: ABCA8 Closed in the default model.

365. MAR06104
   bilirubin-bisglucuronoside [extracellular] + GSH [cytosol] + HCO3- [cytosol] => bilirubin-bisglucuronoside [cytosol] + GSH [extracellular] + HCO3- [extracellular]
   Genes: SLCO1B1
   Evidence: PMID 11076394, 11076396, 14579113 Closed in the default model.

366. MAR06250
   bilirubin-bisglucuronoside [cytosol] => bilirubin-bisglucuronoside [extracellular]
   Genes: SLC22A10
   Evidence: PMID 12883891, 12856180, 11023036, 1554704, 18021224, 4553030, 793184, 8725559, 8781017, 12739169 Closed in the default model.

367. MAR06136
   bilirubin-bisglucuronoside [extracellular] + glutathionyl-leukotriene C4 [cytosol] + HCO3- [cytosol] => bilirubin-bisglucuronoside [cytosol] + glutathionyl-leukotriene C4 [extracellular] + HCO3- [extracellular]
   Genes: SLCO1B1
   Evidence: PMID 14579113, 11076396 Closed in the default model.

368. Glucuronidated Compound Transport
   bilirubin-bisglucuronoside [cytosol] => bilirubin-bisglucuronoside [endoplasmic reticulum] Closed in the default model.

369. MAR01895
   ATP [endoplasmic reticulum] + bilirubin-bisglucuronoside [endoplasmic reticulum] + H2O [endoplasmic reticulum] => ADP [endoplasmic reticulum] + bilirubin-bisglucuronoside [extracellular] + H+ [endoplasmic reticulum] + Pi [endoplasmic reticulum]
   Genes: ABCC2 or ABCC1 or ABCC3
   Evidence: PMID 16983557, 16847695 Closed in the default model.

370. MAR06137
   bilirubin-bisglucuronoside [extracellular] + HCO3- [cytosol] + S-glutathionyl-2-4-dinitrobenzene [cytosol] => bilirubin-bisglucuronoside [cytosol] + HCO3- [extracellular] + S-glutathionyl-2-4-dinitrobenzene [extracellular]
   Genes: SLCO1B1
   Evidence: PMID 14579113, 11076396 Closed in the default model.

371. MAR06138
   bilirubin-bisglucuronoside [extracellular] + HCO3- [cytosol] + S-glutathionyl-ethacrynic acid [cytosol] => bilirubin-bisglucuronoside [cytosol] + HCO3- [extracellular] + S-glutathionyl-ethacrynic acid [extracellular]
   Genes: SLCO1B1
   Evidence: PMID 14579113, 11076396 Closed in the default model.

372. MAR08631
   bilirubin-bisglucuronoside [extracellular] + HCO3- [cytosol] => bilirubin-bisglucuronoside [cytosol] + HCO3- [extracellular]
   Genes: SLCO1B1 Closed in the default model.

373. MAR06108
   bilirubin [extracellular] + glutathionyl-leukotriene C4 [cytosol] + HCO3- [cytosol] => bilirubin [cytosol] + glutathionyl-leukotriene C4 [extracellular] + HCO3- [extracellular]
   Genes: SLCO1A2 and SLCO1B3
   Evidence: PMID 14579113, 11076396 Closed in the default model.

374. MAR06109
   bilirubin [extracellular] + HCO3- [cytosol] + S-glutathionyl-2-4-dinitrobenzene [cytosol] => bilirubin [cytosol] + HCO3- [extracellular] + S-glutathionyl-2-4-dinitrobenzene [extracellular]
   Genes: SLCO1A2 and SLCO1B3
   Evidence: PMID 14579113, 11076396 Closed in the default model.

375. MAR06110
   bilirubin [extracellular] + HCO3- [cytosol] + S-glutathionyl-ethacrynic acid [cytosol] => bilirubin [cytosol] + HCO3- [extracellular] + S-glutathionyl-ethacrynic acid [extracellular]
   Genes: SLCO1A2 and SLCO1B3
   Evidence: PMID 14579113, 11076396 Closed in the default model.

376. MAR06243
   serotonin [cytosol] => serotonin [extracellular]
   Genes: SLC22A2 or SLC22A3 or SLC29A4 or SLC22A1
   Evidence: PMID 12883891 Closed in the default model.

377. MAR06215
   GSH [cytosol] + HCO3- [cytosol] + serotonin [extracellular] => GSH [extracellular] + HCO3- [extracellular] + serotonin [cytosol]
   Genes: SLCO1A2 and SLCO1B3
   Evidence: PMID 14579113 Closed in the default model.

378. Serotonin Transport by Ent4
   H+ [extracellular] + serotonin [extracellular] <=> H+ [cytosol] + serotonin [cytosol]
   Genes: SLC29A4

379. MAR06244
   2 K+ [cytosol] + 2 Na+ [extracellular] + serotonin [extracellular] => 2 K+ [extracellular] + 2 Na+ [cytosol] + serotonin [cytosol]
   Genes: SLC6A4 Closed in the default model.

380. MAR09612
   Na+ [extracellular] + serotonin [extracellular] => Na+ [cytosol] + serotonin [cytosol] Closed in the default model.

381. MAR06241
   noradrenaline [cytosol] => noradrenaline [extracellular]
   Genes: SLC22A2 or SLC22A3 or SLC29A4 or SLC22A1
   Evidence: PMID 12883891 Closed in the default model.

382. MAR06214
   GSH [cytosol] + HCO3- [cytosol] + noradrenaline [extracellular] => GSH [extracellular] + HCO3- [extracellular] + noradrenaline [cytosol]
   Genes: SLCO1A2 and SLCO1B3
   Evidence: PMID 14579113 Closed in the default model.

383. MAR07637
   2 ATP [cytosol] + 2 H2O [cytosol] + 3 noradrenaline [cytosol] => 2 ADP [cytosol] + 2 H+ [cytosol] + 3 noradrenaline [extracellular] + 2 Pi [cytosol]
   Genes: SLC18A1 or SLC18A2

384. MAR06242
   2 Na+ [extracellular] + noradrenaline [extracellular] => 2 Na+ [cytosol] + noradrenaline [cytosol]
   Genes: SLC6A2 or SLC6A3 Closed in the default model.

385. Secretion of Noradrenaline  via Secretory Vesicle (ATP Driven), EC 2.7.7.18
   ATP [cytosol] + H2O [cytosol] + noradrenaline [cytosol] => ADP [cytosol] + H+ [cytosol] + noradrenaline [extracellular] + Pi [cytosol]
   Genes: SLC18A1 or SLC18A2
   Evidence: PMID 12827358, 15383652 Closed in the default model.

386. MAR09615
   Na+ [extracellular] + noradrenaline [extracellular] => Na+ [cytosol] + noradrenaline [cytosol]
   Genes: SLC6A2 or SLC6A3 Closed in the default model.

387. Resistance-Nodulation-Cell Division (Rnd) Tcdb:2.A.60.1.5
   HCO3- [cytosol] + S-glutathionyl-ethacrynic acid [cytosol] + 10-HETE [extracellular] => 10-HETE [cytosol] + HCO3- [extracellular] + S-glutathionyl-ethacrynic acid [extracellular]
   Genes: SLCO1B1
   Evidence: PMID 11076396, 14579113 Closed in the default model.

388. Organic Anion Transporter 5 Utilized Transport
   10-HETE [extracellular] => 10-HETE [cytosol]
   Genes: SLC22A10
   Evidence: PMID 11023036, 12739169, 12856180, 12883891, 1554704, 18021224, 4553030, 793184, 8725559, 8781017 Closed in the default model.

389. MAR08934
   ATP [cytosol] + H2O [cytosol] + prostaglandin E1 [cytosol] => ADP [cytosol] + H+ [cytosol] + Pi [cytosol] + prostaglandin E1 [extracellular]
   Genes: ABCC4 Closed in the default model.

390. MAR06190
   glutathionyl-leukotriene C4 [cytosol] + HCO3- [cytosol] + prostaglandin E1 [extracellular] => glutathionyl-leukotriene C4 [extracellular] + HCO3- [extracellular] + prostaglandin E1 [cytosol]
   Genes: SLCO1B1
   Evidence: PMID 14579113, 11076396 Closed in the default model.

391. MAR06191
   HCO3- [cytosol] + prostaglandin E1 [extracellular] + S-glutathionyl-2-4-dinitrobenzene [cytosol] => HCO3- [extracellular] + prostaglandin E1 [cytosol] + S-glutathionyl-2-4-dinitrobenzene [extracellular]
   Genes: SLCO1B1
   Evidence: PMID 14579113, 11076396 Closed in the default model.

392. MAR06192
   HCO3- [cytosol] + prostaglandin E1 [extracellular] + S-glutathionyl-ethacrynic acid [cytosol] => HCO3- [extracellular] + prostaglandin E1 [cytosol] + S-glutathionyl-ethacrynic acid [extracellular]
   Genes: SLCO1B1
   Evidence: PMID 14579113, 11076396 Closed in the default model.

393. MAR06268
   prostaglandin E1 [extracellular] => prostaglandin E1 [cytosol]
   Genes: SLCO2A1 or SLCO3A1
   Evidence: PMID 12883891, 12856180, 11023036, 1554704, 18021224, 4553030, 793184, 8725559, 8781017, 12739169 Closed in the default model.

394. MAR08933
   HCO3- [cytosol] + prostaglandin E1 [extracellular] => HCO3- [extracellular] + prostaglandin E1 [cytosol]
   Genes: SLCO2A1 Closed in the default model.

395. MAR01331
   prostaglandin D2 [cytosol] <=> prostaglandin D2 [endoplasmic reticulum]

396. MAR06262
   prostaglandin B2 [cytosol] => prostaglandin B2 [extracellular]
   Genes: SLC22A10
   Evidence: PMID 12883891, 12856180, 11023036, 1554704, 18021224, 4553030, 793184, 8725559, 8781017, 12739169 Closed in the default model.

397. MAR06172
   glutathionyl-leukotriene C4 [cytosol] + HCO3- [cytosol] + prostaglandin B2 [extracellular] => glutathionyl-leukotriene C4 [extracellular] + HCO3- [extracellular] + prostaglandin B2 [cytosol]
   Genes: SLCO1B1
   Evidence: PMID 14579113, 11076396 Closed in the default model.

398. MAR06173
   HCO3- [cytosol] + prostaglandin B2 [extracellular] + S-glutathionyl-2-4-dinitrobenzene [cytosol] => HCO3- [extracellular] + prostaglandin B2 [cytosol] + S-glutathionyl-2-4-dinitrobenzene [extracellular]
   Genes: SLCO1B1
   Evidence: PMID 14579113, 11076396 Closed in the default model.

399. MAR06174
   HCO3- [cytosol] + prostaglandin B2 [extracellular] + S-glutathionyl-ethacrynic acid [cytosol] => HCO3- [extracellular] + prostaglandin B2 [cytosol] + S-glutathionyl-ethacrynic acid [extracellular]
   Genes: SLCO1B1
   Evidence: PMID 14579113, 11076396 Closed in the default model.

400. MAR06259
   prostaglandin A1 [cytosol] => prostaglandin A1 [extracellular]
   Genes: SLC22A10
   Evidence: PMID 12883891, 12856180, 11023036, 1554704, 18021224, 4553030, 793184, 8725559, 8781017, 12739169 Closed in the default model.

401. MAR06163
   glutathionyl-leukotriene C4 [cytosol] + HCO3- [cytosol] + prostaglandin A1 [extracellular] => glutathionyl-leukotriene C4 [extracellular] + HCO3- [extracellular] + prostaglandin A1 [cytosol]
   Genes: SLCO1B1
   Evidence: PMID 14579113, 11076396 Closed in the default model.

402. MAR06164
   HCO3- [cytosol] + prostaglandin A1 [extracellular] + S-glutathionyl-2-4-dinitrobenzene [cytosol] => HCO3- [extracellular] + prostaglandin A1 [cytosol] + S-glutathionyl-2-4-dinitrobenzene [extracellular]
   Genes: SLCO1B1
   Evidence: PMID 14579113, 11076396 Closed in the default model.

403. MAR06165
   HCO3- [cytosol] + prostaglandin A1 [extracellular] + S-glutathionyl-ethacrynic acid [cytosol] => HCO3- [extracellular] + prostaglandin A1 [cytosol] + S-glutathionyl-ethacrynic acid [extracellular]
   Genes: SLCO1B1
   Evidence: PMID 14579113, 11076396 Closed in the default model.

404. MAR06256
   leukotriene F4 [cytosol] => leukotriene F4 [extracellular]
   Genes: SLC22A10
   Evidence: PMID 12883891, 12856180, 11023036, 1554704, 18021224, 4553030, 793184, 8725559, 8781017, 12739169 Closed in the default model.

405. MAR06157
   glutathionyl-leukotriene C4 [cytosol] + HCO3- [cytosol] + leukotriene F4 [extracellular] => glutathionyl-leukotriene C4 [extracellular] + HCO3- [extracellular] + leukotriene F4 [cytosol]
   Genes: SLCO1B1
   Evidence: PMID 14579113, 11076396 Closed in the default model.

406. MAR06158
   HCO3- [cytosol] + leukotriene F4 [extracellular] + S-glutathionyl-2-4-dinitrobenzene [cytosol] => HCO3- [extracellular] + leukotriene F4 [cytosol] + S-glutathionyl-2-4-dinitrobenzene [extracellular]
   Genes: SLCO1B1
   Evidence: PMID 14579113, 11076396 Closed in the default model.

407. MAR06159
   HCO3- [cytosol] + leukotriene F4 [extracellular] + S-glutathionyl-ethacrynic acid [cytosol] => HCO3- [extracellular] + leukotriene F4 [cytosol] + S-glutathionyl-ethacrynic acid [extracellular]
   Genes: SLCO1B1
   Evidence: PMID 14579113, 11076396 Closed in the default model.

408. MAR06255
   leukotriene B4 [cytosol] => leukotriene B4 [extracellular]
   Genes: SLC22A10
   Evidence: PMID 12883891, 12856180, 11023036, 1554704, 18021224, 4553030, 793184, 8725559, 8781017, 12739169 Closed in the default model.

409. MAR06151
   glutathionyl-leukotriene C4 [cytosol] + HCO3- [cytosol] + leukotriene B4 [extracellular] => glutathionyl-leukotriene C4 [extracellular] + HCO3- [extracellular] + leukotriene B4 [cytosol]
   Genes: SLCO1B1
   Evidence: PMID 14579113, 11076396 Closed in the default model.

410. MAR01104
   leukotriene B4 [cytosol] <=> leukotriene B4 [peroxisome]

411. MAR08915
   leukotriene B4 [cytosol] <=> leukotriene B4 [endoplasmic reticulum]

412. MAR06152
   HCO3- [cytosol] + leukotriene B4 [extracellular] + S-glutathionyl-2-4-dinitrobenzene [cytosol] => HCO3- [extracellular] + leukotriene B4 [cytosol] + S-glutathionyl-2-4-dinitrobenzene [extracellular]
   Genes: SLCO1B1
   Evidence: PMID 14579113, 11076396 Closed in the default model.

413. MAR06153
   HCO3- [cytosol] + leukotriene B4 [extracellular] + S-glutathionyl-ethacrynic acid [cytosol] => HCO3- [extracellular] + leukotriene B4 [cytosol] + S-glutathionyl-ethacrynic acid [extracellular]
   Genes: SLCO1B1
   Evidence: PMID 14579113, 11076396 Closed in the default model.

414. MAR05442
   ATP [cytosol] + GSH [cytosol] + H2O [cytosol] => ADP [cytosol] + GSH [extracellular] + H+ [cytosol] + Pi [cytosol]
   Genes: ABCC5 Closed in the default model.

415. MAR06221
   GSH [cytosol] + HCO3- [cytosol] + leukotriene A4 [extracellular] => GSH [extracellular] + HCO3- [extracellular] + leukotriene A4 [cytosol]
   Genes: SLCO2A1
   Evidence: PMID 11076394, 11076396, 14579113 Closed in the default model.

416. MAR06254
   leukotriene A4 [cytosol] => leukotriene A4 [extracellular]
   Genes: SLC22A10
   Evidence: PMID 12883891, 12856180, 11023036, 1554704, 18021224, 4553030, 793184, 8725559, 8781017, 12739169 Closed in the default model.

417. MAR06148
   glutathionyl-leukotriene C4 [cytosol] + HCO3- [cytosol] + leukotriene A4 [extracellular] => glutathionyl-leukotriene C4 [extracellular] + HCO3- [extracellular] + leukotriene A4 [cytosol]
   Genes: SLCO1B1
   Evidence: PMID 14579113, 11076396 Closed in the default model.

418. MAR01094
   leukotriene A4 [cytosol] => leukotriene A4 [nucleus] Closed in the default model.

419. MAR08914
   leukotriene A4 [cytosol] => leukotriene A4 [endoplasmic reticulum] Closed in the default model.

420. MAR06149
   HCO3- [cytosol] + leukotriene A4 [extracellular] + S-glutathionyl-2-4-dinitrobenzene [cytosol] => HCO3- [extracellular] + leukotriene A4 [cytosol] + S-glutathionyl-2-4-dinitrobenzene [extracellular]
   Genes: SLCO1B1
   Evidence: PMID 14579113, 11076396 Closed in the default model.

421. MAR06150
   HCO3- [cytosol] + leukotriene A4 [extracellular] + S-glutathionyl-ethacrynic acid [cytosol] => HCO3- [extracellular] + leukotriene A4 [cytosol] + S-glutathionyl-ethacrynic acid [extracellular]
   Genes: SLCO1B1
   Evidence: PMID 14579113, 11076396 Closed in the default model.

422. MAR06225
   GSH [cytosol] + HCO3- [cytosol] + prostaglandin A2 [extracellular] => GSH [extracellular] + HCO3- [extracellular] + prostaglandin A2 [cytosol]
   Genes: SLCO2A1
   Evidence: PMID 11076394, 11076396, 14579113 Closed in the default model.

423. MAR06260
   prostaglandin A2 [cytosol] => prostaglandin A2 [extracellular]
   Evidence: PMID 12883891, 12856180, 11023036, 1554704, 18021224, 4553030, 793184, 8725559, 8781017, 12739169 Closed in the default model.

424. MAR06166
   glutathionyl-leukotriene C4 [cytosol] + HCO3- [cytosol] + prostaglandin A2 [extracellular] => glutathionyl-leukotriene C4 [extracellular] + HCO3- [extracellular] + prostaglandin A2 [cytosol]
   Genes: SLCO1B1
   Evidence: PMID 14579113, 11076396 Closed in the default model.

425. Transport of Prostaglandin A2, Lactate Antiport
   L-lactate [extracellular] + prostaglandin A2 [cytosol] <=> L-lactate [cytosol] + prostaglandin A2 [extracellular]
   Evidence: PMID 11997326

426. MAR06018
   L-lactate [cytosol] + pyruvate [extracellular] => L-lactate [extracellular] + pyruvate [cytosol]
   Genes: SLC16A8 or SLC16A6 or SLC16A7 or SLC16A3 or SLC16A1 or SLC16A4 or SLC16A5
   Evidence: PMID 12739169 Closed in the default model.

427. MAR06011
   2-hydroxybutyrate [cytosol] + L-lactate [extracellular] => 2-hydroxybutyrate [extracellular] + L-lactate [cytosol]
   Genes: SLC16A8 or SLC16A6 or SLC16A7 or SLC16A3 or SLC16A1 or SLC16A4 or SLC16A5
   Evidence: PMID 12739169 Closed in the default model.

428. MAR06033
   acetate [extracellular] + L-lactate [cytosol] => acetate [cytosol] + L-lactate [extracellular]
   Genes: SLC16A8 or SLC16A6 or SLC16A7 or SLC16A3 or SLC16A1 or SLC16A4 or SLC16A5
   Evidence: PMID 12739169 Closed in the default model.

429. MAR06032
   acetate [cytosol] + propanoate [extracellular] => acetate [extracellular] + propanoate [cytosol]
   Genes: SLC16A8 or SLC16A6 or SLC16A7 or SLC16A3 or SLC16A1 or SLC16A4 or SLC16A5
   Evidence: PMID 12739169 Closed in the default model.

430. MAR06034
   acetate [cytosol] + butyrate [extracellular] <=> acetate [extracellular] + butyrate [cytosol]
   Genes: SLC16A8 or SLC16A6 or SLC16A7 or SLC16A3 or SLC16A1 or SLC16A4 or SLC16A5
   Evidence: PMID 12739169

431. MAR06036
   (R)-3-hydroxybutanoate [cytosol] + acetate [extracellular] => (R)-3-hydroxybutanoate [extracellular] + acetate [cytosol]
   Genes: SLC16A8 or SLC16A6 or SLC16A7 or SLC16A3 or SLC16A1 or SLC16A4 or SLC16A5
   Evidence: PMID 12739169 Closed in the default model.

432. MAR06035
   acetate [cytosol] + retinoate [extracellular] => acetate [extracellular] + retinoate [cytosol]
   Genes: SLC16A8 or SLC16A6 or SLC16A7 or SLC16A3 or SLC16A1 or SLC16A4 or SLC16A5
   Evidence: PMID 12739169 Closed in the default model.

433. MAR05292
   acetate [cytosol] => acetate [mitochondria]
   Genes: SLC16A12 or SLC16A9 or SLC16A13
   Evidence: PMID 11004451, 911815 Closed in the default model.

434. Acetate Mitochondrial Transport via Proton Symport, EC 2.1.1.4
   acetate [cytosol] + H+ [cytosol] <=> acetate [mitochondria] + H+ [mitochondria]
   Evidence: PMID 10198029, 15755952

435. MAR08496
   acetate [cytosol] <=> acetate [Golgi apparatus]
   Genes: SLC16A12 or SLC16A9 or SLC16A13

436. MAR06019
   butyrate [cytosol] + pyruvate [extracellular] => butyrate [extracellular] + pyruvate [cytosol]
   Genes: SLC16A8 or SLC16A6 or SLC16A7 or SLC16A3 or SLC16A1 or SLC16A4 or SLC16A5
   Evidence: PMID 12739169 Closed in the default model.

437. MAR00155
   butyrate [extracellular] => butyrate [cytosol]
   Genes: SLC27A6 or FABP3 or SLC27A1 or CD36 or SLC27A3 or FABP2 or FABP1 or FABP7 or FABP5 or SLC27A4 or FABP6 or FABP4 or FABP12 or FABP9 Closed in the default model.

438. MAR06039
   butyrate [cytosol] + formate [extracellular] => butyrate [extracellular] + formate [cytosol]
   Genes: SLC16A8 or SLC16A6 or SLC16A7 or SLC16A3 or SLC16A1 or SLC16A4 or SLC16A5
   Evidence: PMID 12739169 Closed in the default model.

439. MAR06012
   2-hydroxybutyrate [cytosol] + butyrate [extracellular] => 2-hydroxybutyrate [extracellular] + butyrate [cytosol]
   Genes: SLC16A8 or SLC16A6 or SLC16A7 or SLC16A3 or SLC16A1 or SLC16A4 or SLC16A5
   Evidence: PMID 12739169 Closed in the default model.

440. MAR06043
   butyrate [cytosol] + propanoate [extracellular] <=> butyrate [extracellular] + propanoate [cytosol]
   Genes: SLC16A8 or SLC16A6 or SLC16A7 or SLC16A3 or SLC16A1 or SLC16A4 or SLC16A5
   Evidence: PMID 12739169

441. MAR06048
   butyrate [extracellular] + L-lactate [cytosol] <=> butyrate [cytosol] + L-lactate [extracellular]
   Genes: SLC16A8 or SLC16A6 or SLC16A7 or SLC16A3 or SLC16A1 or SLC16A4 or SLC16A5
   Evidence: PMID 12739169

442. MAR06051
   butyrate [cytosol] + retinoate [extracellular] => butyrate [extracellular] + retinoate [cytosol]
   Genes: SLC16A8 or SLC16A6 or SLC16A7 or SLC16A3 or SLC16A1 or SLC16A4 or SLC16A5
   Evidence: PMID 12739169 Closed in the default model.

443. MAR06052
   (R)-3-hydroxybutanoate [cytosol] + butyrate [extracellular] => (R)-3-hydroxybutanoate [extracellular] + butyrate [cytosol]
   Genes: SLC16A8 or SLC16A6 or SLC16A7 or SLC16A3 or SLC16A1 or SLC16A4 or SLC16A5
   Evidence: PMID 12739169 Closed in the default model.

444. Butyrate Mitochondrial Transport via Proton Symport, Reversible
   butyrate [cytosol] + H+ [cytosol] <=> H+ [mitochondria] + butyrate [mitochondria]
   Genes: SLC16A1

445. Butyrate Transport via Proton Symport, Reversible
   butyrate [extracellular] + H+ [extracellular] <=> butyrate [cytosol] + H+ [cytosol]
   Genes: SLC16A1
   Evidence: PMID 10510291, 11827462, 12739169, 7835905, 8476015, 9508842, 9649795, 9824713

446. Butyrate Transport by Smct1
   butyrate [extracellular] + Na+ [extracellular] => butyrate [cytosol] + Na+ [cytosol]
   Genes: SLC5A8 Closed in the default model.

447. MAR06050
   (R)-3-hydroxybutanoate [cytosol] + L-lactate [extracellular] => (R)-3-hydroxybutanoate [extracellular] + L-lactate [cytosol]
   Genes: SLC16A8 or SLC16A6 or SLC16A7 or SLC16A3 or SLC16A1 or SLC16A4 or SLC16A5
   Evidence: PMID 12739169 Closed in the default model.

448. MAR06038
   formate [extracellular] + L-lactate [cytosol] => formate [cytosol] + L-lactate [extracellular]
   Genes: SLC16A8 or SLC16A6 or SLC16A7 or SLC16A3 or SLC16A1 or SLC16A4 or SLC16A5
   Evidence: PMID 12739169 Closed in the default model.

449. MAR06040
   formate [cytosol] + retinoate [extracellular] => formate [extracellular] + retinoate [cytosol]
   Genes: SLC16A8 or SLC16A6 or SLC16A7 or SLC16A3 or SLC16A1 or SLC16A4 or SLC16A5
   Evidence: PMID 12739169 Closed in the default model.

450. MAR06041
   (R)-3-hydroxybutanoate [cytosol] + formate [extracellular] => (R)-3-hydroxybutanoate [extracellular] + formate [cytosol]
   Genes: SLC16A8 or SLC16A6 or SLC16A7 or SLC16A3 or SLC16A1 or SLC16A4 or SLC16A5
   Evidence: PMID 12739169 Closed in the default model.

451. MAR06529
   chloride [extracellular] + 2 formate [cytosol] => chloride [cytosol] + 2 formate [extracellular]
   Genes: SLC26A4 Closed in the default model.

452. MAR08670
   2 chloride [extracellular] + formate [cytosol] => 2 chloride [cytosol] + formate [extracellular]
   Genes: SLC26A6

453. MAR04944
   formate [cytosol] => formate [mitochondria]
   Genes: SLC19A1
   Evidence: PMID 11300510, 16171773, 18288723, 3768436, 911815 Closed in the default model.

454. MAR08871
   formate [cytosol] => formate [nucleus] Closed in the default model.

455. MAR04942
   formate [cytosol] <=> formate [endoplasmic reticulum]
   Genes: SLC19A1
   Evidence: PMID 11300510, 16171773, 18288723, 3768436, 911815

456. MAR08515
   L-lactate [extracellular] + Na+ [extracellular] => L-lactate [cytosol] + Na+ [cytosol]
   Genes: SLC5A8 Closed in the default model.

457. MAR06042
   L-lactate [cytosol] + propanoate [extracellular] => L-lactate [extracellular] + propanoate [cytosol]
   Genes: SLC16A8 or SLC16A6 or SLC16A7 or SLC16A3 or SLC16A1 or SLC16A4 or SLC16A5
   Evidence: PMID 12739169 Closed in the default model.

458. Transport of 15-Keto-Prostaglandin F2A, Lactate Antiport, EC 3.1.1.4
   L-lactate [extracellular] + 15-Keto-Prostaglandin F2A [cytosol] <=> L-lactate [cytosol] + 15-Keto-Prostaglandin F2A [extracellular]
   Evidence: PMID 11997326

459. MAR09622
   L-lactate [cytosol] + urate [extracellular] => L-lactate [extracellular] + urate [cytosol]
   Genes: SLC22A12 Closed in the default model.

460. Transport of Prostaglandin J2, Lactate Antiport
   L-lactate [extracellular] + prostaglandin J2 [cytosol] <=> L-lactate [cytosol] + prostaglandin J2 [extracellular]
   Evidence: PMID 11997326

461. MAR05411
   H+ [cytosol] + L-lactate [cytosol] <=> H+ [mitochondria] + L-lactate [mitochondria]
   Genes: SLC16A1
   Evidence: PMID 12811560, 18305372

462. MAR03007
   H+ [cytosol] + L-lactate [cytosol] <=> H+ [peroxisome] + L-lactate [peroxisome]
   Genes: SLC16A1
   Evidence: PMID 12739169, 18305372

463. Lactate Transport
   L-lactate [peroxisome] => L-lactate [cytosol]
   Evidence: PMID 17173541 Closed in the default model.

464. Transport of L-Lactate via Diffusion, Mitochondrial, EC 2.3.1.21
   L-lactate [cytosol] => L-lactate [mitochondria]
   Genes: AQP9
   Evidence: PMID 12096044, 16126913, 9733774 Closed in the default model.

465. Transport of Prostaglandin E3, Lactate Antiport
   L-lactate [extracellular] + prostaglandin E3 [cytosol] <=> L-lactate [cytosol] + prostaglandin E3 [extracellular]
   Evidence: PMID 11997326

466. Transport of 6-Oxo-Prostaglandin F1Alpha, Lactate Antiport
   6-oxo-prostaglandin F1alpha [cytosol] + L-lactate [extracellular] <=> L-lactate [cytosol] + 6-oxo-prostaglandin F1alpha [extracellular]
   Evidence: PMID 11997326

467. Transport of 15-Deoxy-Pgd2, Antiport with Lactate
   15-deoxy-PGD2 [cytosol] + L-lactate [extracellular] <=> L-lactate [cytosol] + 15-deoxy-PGD2 [extracellular]
   Evidence: PMID 11997326

468. MAR06193
   glutathionyl-leukotriene C4 [cytosol] + HCO3- [cytosol] + prostaglandin E3 [extracellular] => glutathionyl-leukotriene C4 [extracellular] + HCO3- [extracellular] + prostaglandin E3 [cytosol]
   Genes: SLCO1B1
   Evidence: PMID 14579113, 11076396 Closed in the default model.

469. MAR06269
   prostaglandin E3 [cytosol] => prostaglandin E3 [extracellular]
   Evidence: PMID 12883891, 12856180, 11023036, 1554704, 18021224, 4553030, 793184, 8725559, 8781017, 12739169 Closed in the default model.

470. MAR06194
   HCO3- [cytosol] + prostaglandin E3 [extracellular] + S-glutathionyl-2-4-dinitrobenzene [cytosol] => HCO3- [extracellular] + prostaglandin E3 [cytosol] + S-glutathionyl-2-4-dinitrobenzene [extracellular]
   Genes: SLCO1B1
   Evidence: PMID 14579113, 11076396 Closed in the default model.

471. Transport of Prostaglandin E3, Intracellular
   prostaglandin E3 [nucleus] <=> prostaglandin E3 [cytosol]

472. MAR06195
   HCO3- [cytosol] + prostaglandin E3 [extracellular] + S-glutathionyl-ethacrynic acid [cytosol] => HCO3- [extracellular] + prostaglandin E3 [cytosol] + S-glutathionyl-ethacrynic acid [extracellular]
   Genes: SLCO1B1
   Evidence: PMID 14579113, 11076396 Closed in the default model.

473. MAR06234
   GSH [cytosol] + HCO3- [cytosol] + prostaglandin E3 [extracellular] => GSH [extracellular] + HCO3- [extracellular] + prostaglandin E3 [cytosol]
   Genes: SLCO2A1
   Evidence: PMID 11076394, 11076396, 14579113 Closed in the default model.

474. MAR05446
   ATP [cytosol] + H2O [cytosol] + urate [cytosol] => ADP [cytosol] + H+ [cytosol] + Pi [cytosol] + urate [extracellular]
   Genes: ABCC4
   Evidence: PMID 16586096

475. MAR09198
   urate [extracellular] => urate [cytosol]
   Genes: SLC2A9 Closed in the default model.

476. MAR06017
   propanoate [cytosol] + pyruvate [extracellular] => propanoate [extracellular] + pyruvate [cytosol]
   Genes: SLC16A8 or SLC16A6 or SLC16A7 or SLC16A3 or SLC16A1 or SLC16A4 or SLC16A5
   Evidence: PMID 12739169 Closed in the default model.

477. MAR06010
   2-hydroxybutyrate [cytosol] + propanoate [extracellular] => 2-hydroxybutyrate [extracellular] + propanoate [cytosol]
   Genes: SLC16A8 or SLC16A6 or SLC16A7 or SLC16A3 or SLC16A1 or SLC16A4 or SLC16A5
   Evidence: PMID 12739169 Closed in the default model.

478. MAR06044
   propanoate [cytosol] + retinoate [extracellular] => propanoate [extracellular] + retinoate [cytosol]
   Genes: SLC16A8 or SLC16A6 or SLC16A7 or SLC16A3 or SLC16A1 or SLC16A4 or SLC16A5
   Evidence: PMID 12739169 Closed in the default model.

479. MAR06045
   (R)-3-hydroxybutanoate [cytosol] + propanoate [extracellular] => (R)-3-hydroxybutanoate [extracellular] + propanoate [cytosol]
   Genes: SLC16A8 or SLC16A6 or SLC16A7 or SLC16A3 or SLC16A1 or SLC16A4 or SLC16A5
   Evidence: PMID 12739169 Closed in the default model.

480. Propionate Transport, Diffusion
   propanoate [cytosol] => propanoate [mitochondria]
   Evidence: PMID 8135845 Closed in the default model.

481. Propionate Transport, Diffusion
   propanoate [extracellular] => propanoate [cytosol]
   Evidence: PMID 8135845 Closed in the default model.

482. Propionate Transport by Smct1
   Na+ [extracellular] + propanoate [extracellular] => Na+ [cytosol] + propanoate [cytosol]
   Genes: SLC5A8 Closed in the default model.

483. MAR06167
   HCO3- [cytosol] + prostaglandin A2 [extracellular] + S-glutathionyl-2-4-dinitrobenzene [cytosol] => HCO3- [extracellular] + prostaglandin A2 [cytosol] + S-glutathionyl-2-4-dinitrobenzene [extracellular]
   Genes: SLCO1B1
   Evidence: PMID 14579113, 11076396 Closed in the default model.

484. MAR06168
   HCO3- [cytosol] + prostaglandin A2 [extracellular] + S-glutathionyl-ethacrynic acid [cytosol] => HCO3- [extracellular] + prostaglandin A2 [cytosol] + S-glutathionyl-ethacrynic acid [extracellular]
   Genes: SLCO1B1
   Evidence: PMID 14579113, 11076396 Closed in the default model.

485. MAR06226
   GSH [cytosol] + HCO3- [cytosol] + prostaglandin B1 [extracellular] => GSH [extracellular] + HCO3- [extracellular] + prostaglandin B1 [cytosol]
   Genes: SLCO2A1
   Evidence: PMID 11076394, 11076396, 14579113 Closed in the default model.

Subsystem: Transport reactions